One subsystem of Path2Models BMID000000141320, a genome-scale metabolic model of Syntrophobotulus glycolicus (strain DSM 8271 / FlGlyR): 2 reactions and 1 gene.
The model assigns no subsystems; reactions are grouped by the KEGG pathway of their KEGG reaction, so a group may be only a fragment of its pathway. Arrows are two-way because the pipeline did not curate directions.

reaction | equation | compartment | EC | gene rule | PMID
retinol:NAD+ oxidoreductase | H(+) + NADH(2-) + retinal <=> all-trans-retinol + NAD(+) | intracellular | 1.1.1.1, 1.1.1.105 | Sgly_1635 | -
retinol: NADP+ oxidoreductase | H(+) + retinal + NADPH <=> all-trans-retinol + NADP(+) | intracellular | 1.1.1.-, 1.1.1.105, 1.1.1.300 | Sgly_1635 | -

Subsystem: Retinol metabolism